Cardiolipin Biosynthesis CL(13:0/i-16:0/i-20:0/25:0) (SMP0198218)

Organism: Homo sapiens
Category: Metabolite Pathway / Metabolic

Summary:
Cardiolipin (CL) is an important component of the inner mitochondrial membrane where it constitutes about 20% of the total lipid composition. It is essential for the optimal function of numerous enzymes that are involved in mitochondrial energy metabolism (Wikipedia). Cardiolipin biosynthesis occurs mainly in the mitochondria, but there also exists an alternative synthesis route for CDP-diacylglycerol that takes place in the endoplasmic reticulum. This second route may supplement this pathway. All membrane-localized enzymes are coloured dark green in the image. First, dihydroxyacetone phosphate (or glycerone phosphate) from glycolysis is used by the cytosolic enzyme glycerol-3-phosphate dehydrogenase [NAD(+)] to synthesize sn-glycerol 3-phosphate. Second, the mitochondrial outer membrane enzyme glycerol-3-phosphate acyltransferase esterifies an acyl-group to the sn-1 position of sn-glycerol 3-phosphate to form 1-acyl-sn-glycerol 3-phosphate (lysophosphatidic acid or LPA). Third, the enzyme 1-acyl-sn-glycerol-3-phosphate acyltransferase converts LPA into phosphatidic acid (PA or 1,2-diacyl-sn-glycerol 3-phosphate) by esterifying an acyl-group to the sn-2 position of the glycerol backbone. PA is then transferred to the inner mitochondrial membrane to continue cardiolipin synthesis. Fourth, magnesium-dependent phosphatidate cytidylyltransferase catalyzes the conversion of PA into CDP-diacylglycerol. Fifth, CDP-diacylglycerol--glycerol-3-phosphate 3-phosphatidyltransferase synthesizes phosphatidylglycerophosphate (PGP). Sixth, phosphatidylglycerophosphatase and protein-tyrosine phosphatase dephosphorylates PGP to form phosphatidylglycerol (PG). Last, cardiolipin synthase catalyzes the synthesis of cardiolipin by transferring a phosphatidyl group from a second CDP-diacylglycerol to PG. It requires a divalent metal cation cofactor.

References:
PMID 16678169, PMID 21173190, PMID 22409430, PMID 18238778, PMID 16460752, PMID 24549054, PMID 7772607, PMID 14702039, PMID 17974005